GCA_023347275.1 (dienerlab/2026_strain_course): peptidoglycan recycling I
Organism: an organism or community that the file does not name
6 reactions and 6 genes.

- Phosphoenolpyruvate + UDP-N-acetylglucosamine → Phosphate + UDP-N-acetylglucosamine enolpyruvate in the cytosol. Phosphoenolpyruvate:UDP-N-acetyl-D-glucosamine 1-carboxyvinyl-transferase (EC 2.5.1.7), encoded by CP094468_1_1466 or CP094468_1_861. KEGG R00660; MetaNetX MNXR105032.
- H+ + NADH + UDP-N-acetylglucosamine enolpyruvate → NAD + UDP-MurNAc in the cytosol. UDP-N-acetylmuramate:NADP+ oxidoreductase (EC 1.3.1.98), encoded by CP094468_1_1255. MetaNetX MNXR108012.
- H+ + NADPH + UDP-N-acetylglucosamine enolpyruvate → NADP + UDP-MurNAc in the cytosol. UDP-N-acetylmuramate:NADP+ oxidoreductase (EC 1.3.1.98), encoded by CP094468_1_1255. MetaNetX MNXR105041.
- H2O + N-Acetyl-D-glucosamine 6-phosphate → Acetate + D-Glucosamine phosphate in the cytosol. N-Acetyl-D-glucosamine-6-phosphate amidohydrolase (EC 3.5.1.25), encoded by CP094468_1_712. KEGG R02059; MetaNetX MNXR95528.
- H2O + N-Acetyl-D-galactosamine 6-phosphate ⇌ Acetate + D-Galactosamine 6-phosphate in the cytosol. N-Acetyl-D-galactosamine 6-phosphate amidohydrolase (EC 3.5.1.25), encoded by CP094468_1_712. KEGG R05168; MetaNetX MNXR109369.
- D-Glucosamine1-phosphate ⇌ D-Glucosamine phosphate in the cytosol. D-Glucosamine 1-phosphate 1,6-phosphomutase (EC 5.4.2.10), encoded by CP094468_1_1547 or CP094468_1_2193. KEGG R02060; MetaNetX MNXR102526.

Genes: CP094468_1_1466, CP094468_1_861, CP094468_1_712, CP094468_1_1547, CP094468_1_2193, CP094468_1_1255